One subsystem of GCA_001314995.1 (dienerlab/2026_strain_course), a genome-scale metabolic model of an organism or community that the file does not name: 6 reactions and 4 genes.

1. L-Leucine:2-oxoglutarate aminotransferase, EC 2.6.1.42
   2-Oxoglutarate + L-Leucine <-> L-Glutamate + 4MOP  (cytosol)
   Genes: CP012938_1_1104 or CP012938_1_3938

2. L-Valine:2-oxoglutarate aminotransferase, EC 2.6.1.42
   2-Oxoglutarate + L-Valine <-> L-Glutamate + 3-Methyl-2-oxobutanoate  (cytosol)
   Genes: CP012938_1_1104 or CP012938_1_3938

3. L-Isoleucine:2-oxoglutarate aminotransferase, EC 2.6.1.42
   2-Oxoglutarate + L-Isoleucine <-> L-Glutamate + 3MOP  (cytosol)
   Genes: CP012938_1_1104 or CP012938_1_3938

4. (S)-3-methyl-2-oxopentanoate:NAD+ 2-oxidoreductase (CoA-methylbutanoylating), EC 1.2.1.25
   NAD + CoA + 3MOP -> CO2 + NADH + 2-Methylbutyryl-CoA  (cytosol)
   Genes: CP012938_1_156 or CP012938_1_157

5. 3-methyl-2-oxobutanoate:NAD+ oxidoreductase (CoA-mehtylpropanoylating), EC 1.2.1.25
   NAD + CoA + 3-Methyl-2-oxobutanoate -> CO2 + NADH + Isobutyryl-CoA  (cytosol)
   Genes: CP012938_1_156 or CP012938_1_157

6. 4-methyl-2-oxopentanoate:NAD+ oxidoreductase (CoA-mehtylpropanoylating), EC 1.2.1.25
   NAD + CoA + 4MOP -> CO2 + NADH + Isovaleryl-CoA  (cytosol)
   Genes: CP012938_1_156 or CP012938_1_157

Subsystem: L-valine degradation I